Degradation of aromatic compounds - Campylobacter geochelonis
KEGG pathway cgeo01220
Organism: Campylobacter geochelonis (Prokaryotes > Bacteria > Campylobacterota > Campylobacter)
Genes are placed on KEGG's reference pathway by orthology. The organism may not use every step.
Class: Pathway map

Reactions
2-Hydroxymuconate <=> gamma-Oxalocrotonate (R03966, EC 5.3.2.6). Catalysed by 4-oxalocrotonate tautomerase: CGEO_0248, CGEO_0426.
2-Hydroxy-5-methyl-cis,cis-muconate <=> 2-Oxo-5-methyl-cis-muconate (R05389, EC 5.3.2.6). Catalysed by 4-oxalocrotonate tautomerase: CGEO_0248, CGEO_0426.
Phenol => 4-Hydroxybenzoate. 4-Hydroxybenzoate <=> Phenol + CO2 (R01238, EC 4.1.1.61). Catalysed by flavin prenyltransferase: ubiX (CGEO_0988).
